Path2Models BMID000000140473: Sulfur metabolism
Organism: Alicycliphilus denitrificans (strain JCM 14587 / BC)
11 reactions and 21 genes.
The model assigns no subsystems; reactions are grouped by the KEGG pathway of their KEGG reaction, so a group may be only a fragment of its pathway. Arrows are two-way because the pipeline did not curate directions.

reaction | equation | compartment | EC | gene rule | PMID
MNXR30965_i: O3-acetyl-L-serine:hydrogen-sulfide 2-amino-2-carboxyethyltransferase | acetate + L-cysteine zwitterion <-> O-acetyl-L-serine zwitterion + hydrogen sulfide | intracellular | 2.5.1.47, 2.5.1.49, 2.5.1.65, 4.2.99.8 | Alide_1351 or Alide_1413 or Alide_2824 or Alide_3737 or MetaCyc_GHGY_1953_MONOMER or MetaCyc_GHGY_2862_MONOMER or MetaCyc_GHGY_3792_MONOMER or MetaCyc_GHGY_2642_MONOMER | -
MNXR4808_i: acetyl-CoA:L-serine O-acetyltransferase | CoA + O-acetyl-L-serine zwitterion <-> acetyl-CoA(4-) + L-serine | intracellular | 2.3.1.30 | Alide_1123 or MetaCyc_GHGY_1134_MONOMER | -
MNXR32404_i: O4-succinyl-L-homoserine:hydrogen sulfide S-(3-amino-3-carboxypropyl)transferase | O-succinyl-L-homoserinate(1-) + hydrogen sulfide <-> homocysteine zwitterion + succinate(2-) | intracellular | 2.5.1.-, 2.5.1.48, 4.2.99.9 | Alide_1514 | -
MNXR32737_i: hydrogen-sulfide:NADP+ oxidoreductase | 3 H2O + 3 NADP(+) + hydrogen sulfide <-> 3 H(+) + 3 NADPH + HSO(3)(-) | intracellular | 1.8.1.2, 1.8.2.2 | Alide_1795 or Alide_2868 or Alide_4333 or MetaCyc_GHGY_1820_MONOMER | -
MNXR4102_i: adenosine 3',5'-bisphosphate,sulfite:oxidized-thioredoxin oxidoreductase (3'-phosphoadenosine-5'-phosphosulfate -forming) | H(+) + thioredoxin disulfide + adenosine 3',5'-bisphosphate + HSO(3)(-) <-> thioredoxin + 3'-phosphoadenosine-5'-phosphosulfate | intracellular | 1.8.4.8 | Alide_1793 or MetaCyc_GHGY_1818_MONOMER | -
MNXR513_i: ATP:adenylylsulfate 3'-phosphotransferase | H(+) + 3'-phosphoadenosine-5'-phosphosulfate + ADP <-> adenosine 5'-phosphosulfate + ATP | intracellular | 2.7.1.25 | MetaCyc_GHGY_1816_MONOMER | -
MNXR4764_i: ATP:sulfate adenylyltransferase | H(+) + ATP + sulfate <-> diphosphate(3-) + adenosine 5'-phosphosulfate | intracellular | 2.7.7.4 | Alide_1791 or Alide_1792 or MetaCyc_GHGY_1816_MONOMER or MetaCyc_GHGY_1817_MONOMER | -
MNXR4859_i: ADP:sulfate adenylyltransferase | H(+) + sulfate + ADP <-> adenosine 5'-phosphosulfate + phosphate | intracellular | 2.7.7.5 | Alide_1791 or Alide_1792 | -
MNXR5457_i: Adenylylsulfate sulfohydrolase | H2O + adenosine 5'-phosphosulfate <-> 2 H(+) + AMP + sulfate | intracellular | 3.6.2.1 | Alide_1791 or Alide_1792 | -
MNXR56739_i: Hydrogen-sulfide:ferredoxin oxidoreductase | 8 H(+) + 3 reduced ferredoxin + HSO(3)(-) <-> 3 oxidized ferredoxin + 3 H2O + hydrogen sulfide | intracellular | 1.8.7.1 | Alide_1795 or Alide_2868 or Alide_4333 | -
MNXR56720_i: hydrogen-sulfide:acceptor oxidoreductase | 3 H2O + hydrogen sulfide + an oxidized electron acceptor <-> 6 H(+) + AH2 + HSO(3)(-) | intracellular | 1.8.99.1 | Alide_1795 or Alide_2868 or Alide_4333 | -